Pathway: ABC transporters - Acidithiobacillus caldus SM-1
KEGG pathway acu02010
Organism: Acidithiobacillus caldus SM-1 (Prokaryotes > Bacteria > other Pseudomonadota > Acidithiobacillus)
The steps and any description are KEGG's general ones. This genome's genes are matched to them by orthology.
Class: Environmental Information Processing > Membrane transport

[Interactions and regulation (reference wiring, genes placed by orthology)]
  Orthophosphate is linked to the complex of Atc_0837 [pstB] + Atc_1382 [pstA]/Atc_1731 [pstA] + Atc_1381 [pstC]/Atc_1732 [pstC] + Atc_1380 [pstS]/Atc_1733 [pstS] (relation type not given).
  Molybdate/Tungstate is linked to the complex of Atc_1435 [wtpC] + Atc_1434 [wtpB] + Atc_0288 [wtpA]/Atc_1107 [wtpA] (relation type not given).
  Lipopolysaccharide is linked to Atc_0220 [wzm]/Atc_0770 [wzm] (relation type not given).
  Alkanesulfonate is linked to Atc_3p17 [ssuA] (relation type not given).
  Lipo-oligosaccharide is linked to the complex of Atc_0088 [nodI] + Atc_0089 [nodJ] (relation type not given).
  Fe3+ is linked to the complex of Atc_1357 [afuC] + Atc_1356 [afuB] + Atc_1355 [afuA] (relation type not given).
  Lipoprotein is linked to the complex of Atc_0317 [lolD] + Atc_0316 [lolC_E_F] (relation type not given).
  Lipopolysaccharide is linked to the complex of Atc_0371 [lptB] + Atc_0727 [lptG] + Atc_0726 [lptF] (relation type not given).
  Phospholipid is linked to the complex of Atc_2250 [mlaF]/Atc_2834 [mlaF] + Atc_2249 [mlaE]/Atc_2835 [mlaE] + Atc_2230 [mlaC]/Atc_2837 [mlaC] + Atc_0705 [mlaD]/Atc_2836 [mlaD] + Atc_2838 [mlaB] (relation type not given).

[Genes]
  Atc_1357: ABC transporter, ATP-binding protein [K02010; EC 7.2.2.7]
  Atc_1356: Ferric iron ABC transporter, permease protein [K02011]
  Atc_1355: extracellular solute-binding protein, family 1 [K02012]
  Atc_0837: Phosphate transport ATP-binding protein PstB [K02036; EC 7.3.2.1]
  Atc_1381: Phosphate transport system permease protein pstC [K02037]
  Atc_1732: Phosphate transport system permease protein pstC [K02037]
  Atc_1382: Putative periplasmic phosphate-binding protein PstS [K02038]
  Atc_1731: Putative periplasmic phosphate-binding protein PstS [K02038]
  Atc_1380: Phosphate ABC transporter, periplasmic phosphate-binding protein PstS [K02040]
  Atc_1733: Phosphate ABC transporter, periplasmic phosphate-binding protein PstS [K02040]
  Atc_2250: Methionine ABC transporter ATP-binding protein [K02065]
  Atc_2834: ABC transporter [K02065]
  Atc_2249: ABC-type transport system involved in resistance to organic solvents, permease component [K02066]
  Atc_2835: conserved hypothetical protein [K02066]
  Atc_0705: conserved hypothetical protein [K02067]
  Atc_2836: Uncharacterized ABC transporter, periplasmic component YrbD [K02067]
  Atc_1740: ABC transporter domain protein [K02471]
  Atc_0371: Lipopolysaccharide ABC transporter, ATP-binding protein LptB [K06861; EC 7.5.2.5]
  Atc_0726: Predicted permease [K07091]
  Atc_2838: conserved hypothetical protein [K07122]
  Atc_2230: toluene tolerance family protein [K07323]
  Atc_2837: toluene tolerance family protein [K07323]
  Atc_0220: O-antigen ABC transporter, permease protein, putative [K09690]
  Atc_0770: O-antigen ABC transporter, permease protein, putative [K09690]
  Atc_0089: ABC-type multidrug transport system, permease component [K09694]
  Atc_0088: ABC, transporter, ATP-binding protein [K09695]
  Atc_0316: Lipoprotein releasing system, transmembrane protein, LolC/E family [K09808]
  Atc_0317: Lipoprotein releasing system ATP-binding protein LolD [K09810; EC 7.6.2.-]
  Atc_0475: Cell division protein FtsX [K09811]
  Atc_0474: Cell division transporter, ATP-binding protein FtsE [K09812]
  Atc_0918: Lipid A export ATP-binding/permease protein MsbA [K11085; EC 7.5.2.6]
  Atc_0727: conserved hypothetical protein [K11720]
  Atc_0288: ABC-type molybdate transport system periplasmic component-like protein [K15495]
  Atc_1107: ABC-type molybdate transport system periplasmic component-like protein [K15495]
  Atc_1434: binding-protein-dependent transport systems inner membrane component [K15496]
  Atc_1435: ABC transporter ATP-binding protein [K15497; EC 7.3.2.5, 7.3.2.6]
  Atc_3p17: ABC transporter sulfonate/nitrate transport system substrate-binding protein [K15553]
  Atc_2309: Transport ATP-binding protein CydC [K16012]
  Atc_2310: Transport ATP-binding protein CydD [K16013]
